AGORA2 Mycobacterium abscessus M156: CoA synthesis
Organism: Mycobacterium abscessus M156
11 reactions and 10 genes.
Reactions are grouped by the subsystem they have in other AGORA2 strains.

- apoprotein + Coenzyme A → acyl carrier protein + proton + adenosine 3,5-bismonophosphate(4-) in the cytoplasm. acyl-carrier protein synthase (EC 2.7.8.7), encoded by Y1S_RS0107905.
- 3-methyl-2-oxobutanoate + Water + 5,10-Methylenetetrahydrofolate → 2-Dehydropantoate + 5,6,7,8-Tetrahydrofolate in the cytoplasm. 3-methyl-2-oxobutanoate hydroxymethyltransferase (EC 2.1.2.11), encoded by 1185414.3.4032.peg.
- 2-Dehydropantoate + proton + Nicotinamide adenine dinucleotide phosphate - reduced → Nicotinamide adenine dinucleotide phosphate + (R)-Pantoate in the cytoplasm. 2-dehydropantoate 2-reductase (EC 1.1.1.169), encoded by 1185414.3.4298.peg.
- beta-alanine + ATP + (R)-Pantoate → AMP + proton + (R)-Pantothenate + Diphosphate in the cytoplasm. pantothenate synthase (EC 6.3.2.1), encoded by 1185414.3.1756.peg.
- ATP + (R)-Pantothenate → D-4-Phosphopantothenate + ADP + proton in the cytoplasm. Pantothenate Kinase (EC 2.7.1.33), encoded by 1185414.3.1754_9.peg or 1185414.3.533_7.peg.
- D-4-Phosphopantothenate + ATP + L-cysteine → N-((R)-4-Phosphopantothenoyl)-L-cysteine + AMP + proton + Diphosphate in the cytoplasm. Phosphopantothenate-Cysteine Ligase (EC 6.3.2.-, 6.3.2.5), encoded by Y1S_RS0109165.
- N-((R)-4-Phosphopantothenoyl)-L-cysteine + proton → Carbon dioxide + Pantetheine 4-phosphate in the cytoplasm. Phosphopantothenoylcysteine Decarboxylase (EC 4.1.1.36), encoded by 1185414.3.1843.peg.
- ATP + proton + Pantetheine 4-phosphate → Dephospho-CoA + Diphosphate in the cytoplasm. Phosphopantetheine Adenylyltransferase (Ec 2.7.7.3), encoded by 1185414.3.3220_15.peg.
- ATP + Dephospho-CoA → ADP + Coenzyme A + proton in the cytoplasm. Dephospho Coenzyme A Kinase (EC 2.7.1.24), encoded by 1185414.3.637_12.peg.
- ATP + pantetheine ⇌ ADP + proton + Pantetheine 4-phosphate in the cytoplasm. ATP:Pantothenate 4-Phosphotransferase (EC 2.7.1.33), encoded by 1185414.3.1754_9.peg or 1185414.3.533_7.peg.
- D-4-Phosphopantothenate + CTP + L-cysteine → N-((R)-4-Phosphopantothenoyl)-L-cysteine + CMP + proton + Diphosphate in the cytoplasm. (R)-4-Phosphopantothenate:L-Cysteine Ligase Ec:6.3.2.5, encoded by 1185414.3.1843.peg.

Genes: Y1S_RS0107905, 1185414.3.637_12.peg, 1185414.3.4298.peg, 1185414.3.4032.peg, 1185414.3.1756.peg, 1185414.3.1754_9.peg, 1185414.3.533_7.peg, 1185414.3.1843.peg, Y1S_RS0109165, 1185414.3.3220_15.peg